Lipoic acid metabolism in Hoylesella enoeca
Subsystem of 76123.5 (emmamglass/PATHGENN), a genome-scale metabolic model of Hoylesella enoeca. It holds 3 reactions and 2 genes.
The model file names no subsystems; reactions are grouped by the subsystem or pathway that their identifiers have in BiGG, VMH, KEGG or MetaCyc, so a group may be only a fragment of its pathway.
Identifiers like pgn:PGN_1131 are KEGG genes, often of other species, which seem to stand in for this genome's matching genes.

- Apoprotein + Octanoyl-ACP <-> Protein N6-(octanoyl)lysine + H+ + ACP in the cytosol. octanoyl-[acp]:protein N6-octanoyltransferase (EC 2.3.1.181), encoded by pgn:PGN_1131.
- (R)-Lipoic acid + ATP -> PPi + Lipoyl-AMP in the cytosol. ATP:lipoate adenylyltransferase (EC 2.7.7.63), encoded by peo:AS203_07170.
- Lipoyl-AMP + Apoprotein <-> AMP + 2 H+ + Protein N6-(lipoyl)lysine in the cytosol. rxn07585 (EC 2.7.7.63), encoded by peo:AS203_07170.